Cardiolipin Biosynthesis CL(14:0(3-OH)/12:0(3-OH)/14:0(3-OH)/12:0(3-OH)) (SMP0676852)

Organism: Acidaminococcus fermentans DSM 20731
Category: Metabolite Pathway / Metabolic
Propagated by homology from SMP0641391

Description
Phospholipids are membrane components in E. coli. The major phospholipids of E. coli are phosphatidylethanolamine, phosphatidylglycerol, and cardiolipin. All phospholipids contain sn-glycerol-3-phosphate esterified with fatty acids at the sn-1 and sn-2 positions. The reaction starts from a glycerone phosphate (dihydroxyacetone phosphate) produced in glycolysis. The glycerone phosphate is transformed into an sn-glycerol 3-phosphate (glycerol 3 phosphate) by NADPH-driven glycerol-3-phosphate dehydrogenase. sn-Glycerol 3-phosphate is transformed to a 1-acyl-sn-glycerol 3-phosphate (lysophosphatidic acid). This can be achieved by an sn-glycerol-3-phosphate acyltransferase that interacts either with a long-chain acyl-CoA or with an acyl-[acp]. The 1-acyl-sn-glycerol 3-phosphate is transformed into a 1,2-diacyl-sn-glycerol 3-phosphate (phosphatidic acid) through a 1-acylglycerol-3-phosphate O-acyltransferase. This compound is then converted into a CPD-diacylglycerol through a CTP phosphatidate cytididyltransferase. CPD-diacylglycerol can be transformed either into an L-1-phosphatidylserine or an L-1-phosphatidylglycerol-phosphate through a phosphatidylserine synthase or a phosphatidylglycerophosphate synthase, respectively. The L-1-phosphatidylserine transforms into L-1-phosphatidylethanolamine through a phosphatidylserine decarboxylase. On the other hand, L-1-phosphatidylglycerol-phosphate gets transformed into an L-1-phosphatidyl-glycerol through a phosphatidylglycerophosphatase. These 2 products combine to produce a cardiolipin and an ethanolamine. The L-1 phosphatidyl-glycerol can also interact with cardiolipin synthase resulting in a glycerol and a cardiolipin.